Pseudomonas_aeruginosa_M1608_SEED_model (liaochen1988/Source_code_for_Pseudomonas_Metabolomics_Paper): Reactions with no subsystem (part 3 of 3)
Organism: Pseudomonas aeruginosa
421 reactions and 301 genes.

reaction | equation | compartment | EC | gene rule | PMID
rxn05385_c0: 5-methyl-3-oxo-hexanoyl-ACP:NADP+ oxidoreductase | H+ + 5-methyl-3-oxo-hexanoyl-ACP + NADPH -> NADP + 5-methyl-3-hydroxy-hexanoyl-ACP | cytosol_0 | 1.1.1.0 | unknown gene | -
rxn05386_c0: 5-methyl-3-hydroxy-hexanoyl-ACP hydro-lyase | 5-methyl-3-hydroxy-hexanoyl-ACP -> 5-methyl-trans-hex-2-enoyl-ACP + H2O | cytosol_0 | 4.2.1.0 | unknown gene | -
rxn05439_c0: 5-methyl-trans-hex-2-enoyl-ACP:NAD+ oxidoreductase (A-specific) | NADH + H+ + 5-methyl-trans-hex-2-enoyl-ACP -> NAD + 5-methyl-hexanoyl-ACP | cytosol_0 | 1.3.1.0 | fig|287.6622.peg.2822 | -
rxn05360_c0: 4-methyl-3-oxo-hexanoyl-ACP:NADP+ oxidoreductase | NADPH + 4-methyl-3-oxo-hexanoyl-ACP + H+ -> 4-methyl-3-hydroxy-hexanoyl-ACP + NADP | cytosol_0 | 1.1.1.0 | unknown gene | -
rxn05361_c0: 4-methyl-3-hydroxy-hexanoyl-ACP hydro-lyase | 4-methyl-3-hydroxy-hexanoyl-ACP -> 4-methyl-trans-hex-2-enoyl-ACP + H2O | cytosol_0 | 4.2.1.0 | unknown gene | -
rxn05433_c0: 4-methyl-trans-hex-2-enoyl-ACP:NAD+ oxidoreductase (A-specific) | NADH + H+ + 4-methyl-trans-hex-2-enoyl-ACP -> NAD + 4-methyl-hexanoyl-ACP | cytosol_0 | 1.3.1.0 | fig|287.6622.peg.2822 | -
rxn00973_c0: citrate hydroxymutase | Citrate <-> Isocitrate | cytosol_0 | 4.2.1.3 | fig|287.6622.peg.2556 and (fig|287.6622.peg.2556 or fig|287.6622.peg.2797) and fig|287.6622.peg.2797 and unknown genes | -
rxn02632_c0: (S,S)-Butane-2,3-diol:NAD+ oxidoreductase | NAD + (S,S)-2,3-Butanediol <-> NADH + H+ + (S)-Acetoin | cytosol_0 | - | fig|287.6622.peg.899 | -
rxn13783_c0: DNA replication | -> DNA replication | cytosol_0 | - | unknown gene and fig|287.6622.peg.4633 and unknown genes and fig|287.6622.peg.4154 and unknown gene and fig|287.6622.peg.1 and fig|287.6622.peg.5046 and fig|287.6622.peg.2 and fig|287.6622.peg.818 and fig|287.6622.peg.4153 and fig|287.6622.peg.2525 and unknown genes and fig|287.6622.peg.2520 and fig|287.6622.peg.3911 and unknown gene and (fig|287.6622.peg.1256 or fig|287.6622.peg.3963) and fig|287.6622.peg.4121 and fig|287.6622.peg.5554 and fig|287.6622.peg.4 and fig|287.6622.peg.5963 | -
rxn03046_c0: ATP:guanidinoethyyl-methyl-phosphate phosphotransferase | ATP + Guanidinoethyl methyl phosphate <-> ADP + H+ + N'-Phosphoguanidinoethyl methyl phosphate | cytosol_0 | 2.7.3.7 | fig|287.6622.peg.5754 | -
rxn09240_c0: Sulfate adenyltransferase | H2O + ATP + GTP + Sulfate <-> Phosphate + PPi + GDP + H+ + APS | cytosol_0 | - | fig|287.6622.peg.1405 and fig|287.6622.peg.1404 | -
rxn05256_c0: AMP sulfite thioredoxin disulfide oxidoreductaseadenosine 5 phosphosulfate forming | APS + trdrd -> AMP + H+ + Sulfite + trdox | cytosol_0 | 1.8.4.10 | unknown gene and fig|287.6622.peg.2763 | -
rxn06240_c0: N-Acyl-D-glucosamine 6-phosphate 2-epimerase | N-Acyl-D-mannosamine 6-phosphate <-> N-Acyl-D-glucosamine 6-phosphate | cytosol_0 | 5.1.3.9 | fig|287.6622.peg.2140 | -
rxn06488_c0: Deoxylimonate A-ring-lactonohydrolase | H2O + Deoxylimonate <-> H+ + Deoxylimononic acid D-ring-lactone | cytosol_0 | 3.1.1.46 | fig|287.6622.peg.4289 or fig|287.6622.peg.395 | -
rxn03506_c0: Methylenediurea aminohydrolase | H2O + Methylenediurea <-> NH3 + N-(Carboxyaminomethyl)urea | cytosol_0 | 3.5.3.21 | fig|287.6622.peg.2507 | -
rxn03507_c0: N-(Carboxyaminomethyl)urea aminohydrolase | 2 H+ + N-(Carboxyaminomethyl)urea <-> CO2 + N-(Aminomethyl)urea | cytosol_0 | 3.5.3.21 | fig|287.6622.peg.2507 | -
rxn10126_c0: succinate dehyrdogenase | FADH2 + Ubiquinone-8 -> FAD + H+ + Ubiquinol-8 | cytosol_0 | - | (fig|287.6622.peg.2581 and fig|287.6622.peg.2582) or fig|287.6622.peg.2579 or fig|287.6622.peg.2580 | -
rxn03463_c0: rxn03463 | CMP-N-acetylneuraminate + GT1a <-> CMP + H+ + GQ1 | cytosol_0 | 2.4.99.8 | fig|287.6622.peg.1012 | -
rxn05814_c0: ATP:nucleoside-phosphate phosphotransferase | ATP + Nucleoside phosphate <-> ADP + NDP | cytosol_0 | 2.7.4.4 | fig|287.6622.peg.5851 | -
rxn00953_c0: L-Serine hydro-lyase (adding homocysteine) | L-Serine + Homocysteine <-> H2O + Cystathionine | cytosol_0 | 4.2.1.22 | fig|287.6622.peg.491 or fig|287.6622.peg.491 | -
rxn01604_c0: Formate:dihydrofolate ligase (ADP-forming) | ATP + Formate + Dihydrofolate <-> ADP + Phosphate + 10-Formyldihydrofolate | cytosol_0 | 6.3.4.17 | fig|287.6622.peg.1915 | -
rxn05733_c0: O3 acetyl L serine thiosulfate 2 amino 2 carboxyethyltransferase reducing L cysteine forming | H2S2O3 + O-Acetyl-L-serine + trdrd -> Acetate + H+ + Sulfite + L-Cysteine + trdox | cytosol_0 | 2.5.1.47, 2.5.1.49 | fig|287.6622.peg.3616 | -
rxn02951_c0: NADH:4-nitroquinoline-N-oxide oxidoreductase | 2 NADH + 2 H+ + 4-Nitroquinoline 1-oxide <-> H2O + 2 NAD + 4-Hydroxyaminoquinoline N-oxide | cytosol_0 | 1.7.1.9 | fig|287.6622.peg.4388 | -
rxn02952_c0: NADPH:4-nitroquinoline-N-oxide oxidoreductase | 2 NADPH + 2 H+ + 4-Nitroquinoline 1-oxide <-> H2O + 2 NADP + 4-Hydroxyaminoquinoline N-oxide | cytosol_0 | 1.7.1.9 | fig|287.6622.peg.4388 | -
rxn02412_c0: 1-(4-Hydroxyphenyl)-2-(methylamino)ethanol hydro-lyase | 1-(4-Hydroxyphenyl)-2-(methylamino)ethanol <-> Methanamine + 4-Hydroxyphenylacetaldehyde | cytosol_0 | 4.2.1.88 | fig|287.6622.peg.4478 | -
rxn02584_c0: N-Methylhexanamide amidohydrolase | H2O + N-Methylhexanamide <-> Methanamine + Hexanoate | cytosol_0 | 3.5.1.39 | fig|287.6622.peg.4611 | -
rxn03185_c0: rxn03185 | CMP-N-acetylneuraminate + GD1a <-> CMP + H+ + GT1b | cytosol_0 | 2.4.99.8 | fig|287.6622.peg.1012 | -
rxn02687_c0: rxn02687 | NAD + (R)-Mandelate <-> NADH + H+ + Benzoylformate | cytosol_0 | 1.1.1.379, 1.2.1.- | fig|287.6622.peg.4072 | -
rxn08521_c0: reduced riboflavin NAD oxidoreductase | NADH + 2 H+ + Riboflavin <-> NAD + Reduced riboflavin | cytosol_0 | 1.5.1.30, 1.5.1.41 | fig|287.6622.peg.2807 | -
rxn10060_c0: NAD kinase (dTTP) | NAD + TTP <-> NADP + H+ + dTDP | cytosol_0 | 2.7.1.23 | fig|287.6622.peg.4043 | -
rxn12638_c0: methionyl aminopeptidase | H2O + gly-pro-L -> Glycine + L-Proline | cytosol_0 | - | (fig|287.6622.peg.4650 or fig|287.6622.peg.4314 or fig|287.6622.peg.3668) or fig|287.6622.peg.4867 or fig|287.6622.peg.4038 | -
rxn05248_c0: FACOAL150(anteiso) | ATP + CoA + fa4 -> PPi + AMP + fa4coa | cytosol_0 | 6.2.1.3 | fig|287.6622.peg.4899 or fig|287.6622.peg.4287 or fig|287.6622.peg.4286 or fig|287.6622.peg.2615 | -
rxn08792_c0: lactate oxidation | L-Lactate + Ubiquinone-8 -> Pyruvate + Ubiquinol-8 | cytosol_0 | 1.1.2.3 | fig|287.6622.peg.3214 or fig|287.6622.peg.5257 | -
rxn03848_c0: Biuret amidohydrolase | H2O + H+ + Biuret <-> CO2 + NH3 + Urea | cytosol_0 | 3.5.1.84 | fig|287.6622.peg.2071 or fig|287.6622.peg.20 | -
rxn00716_c0: uracil 5 carboxylate carboxy lyase uracil forming | H+ + Uracil 5-carboxylate <-> CO2 + Uracil | cytosol_0 | 4.1.1.66 | fig|287.6622.peg.5395 | -
rxn00798_c0: D ribose aldose ketose isomerase | D-Ribose <-> D-Ribulose | cytosol_0 | 5.3.1.20 | fig|287.6622.peg.4068 | -
rxn05450_c0: 14-methyl-trans-pentadec-2-enoyl-ACP:NAD+ oxidoreductase (A-specific) | NADH + H+ + 14-methyl-trans-pentadec-2-enoyl-ACP -> NAD + 14-methyl-pentadecanoyl-ACP | cytosol_0 | 1.3.1.0 | fig|287.6622.peg.2822 | -
rxn03406_c0: Undecaprenyl-diphospho-N-acetylmuramoyl-(N-acetylglucosamine)- | ATP + NH3 + Undecaprenyl-diphospho-N-acetylmuramoyl-(N-acetylglucosamine)-L-alanyl-D-glutamyl-L-lysyl-D-alanyl-D-alanine -> ADP + Phosphate + H+ + Undecaprenyl-diphospho-N-acetylmuramoyl-(N-acetylglucosamine)-L-alanyl-D-glutaminyl-L-lysyl-D-alanyl-D-alanine | cytosol_0 | 6.3.1.2 | fig|287.6622.peg.5626 | -
rxn05448_c0: 10-methyl-trans-undec-2-enoyl-ACP:NAD+ oxidoreductase (A-specific) | NADH + H+ + 10-methyl-trans-undec-2-enoyl-ACP -> NAD + 10-methyl-undecanoyl-ACP | cytosol_0 | 1.3.1.0 | fig|287.6622.peg.2822 | -
rxn05446_c0: 6-methyl-trans-hept-2-enoyl-ACP:NAD+ oxidoreductase (A-specific) | NADH + H+ + 6-methyl-trans-hept-2-enoyl-ACP -> NAD + 6-methyl-heptanoyl-ACP | cytosol_0 | 1.3.1.0 | fig|287.6622.peg.2822 | -
rxn09562_c0: guanylate kinase (GMP:dATP) | H+ + dATP + GMP <-> GDP + dADP | cytosol_0 | - | fig|287.6622.peg.5851 | -
rxn03282_c0: rxn03282 | NAD + 5beta-Cholestane-3alpha,7alpha,26-triol <-> NADH + H+ + 3alpha,7alpha-Dihydroxy-5beta-cholestan-26-al | cytosol_0 | 1.1.1.1 | fig|287.6622.peg.5696 or fig|287.6622.peg.5944 or fig|287.6622.peg.2098 or fig|287.6622.peg.3107 | -
rxn10011_c0: acyl-CoA dehydrogenase (octanoyl-CoA) | NADH + H+ + (2E)-Octenoyl-CoA -> NAD + Octanoyl-CoA | cytosol_0 | - | fig|287.6622.peg.3400 or fig|287.6622.peg.3162 | -
rxn13784_c0: RNA transcription | -> RNA transcription | cytosol_0 | - | fig|287.6622.peg.1689 and fig|287.6622.peg.679 and unknown gene and fig|287.6622.peg.5231 and fig|287.6622.peg.812 and fig|287.6622.peg.6095 and unknown gene and fig|287.6622.peg.4457 and unknown genes and fig|287.6622.peg.781 and fig|287.6622.peg.780 and unknown gene | -
rxn02260_c0: rxn02260 | ADP + Phosphate + 3-Hydroxypropanoyl-CoA <-> ATP + CoA + H+ + Hydracrylic acid | cytosol_0 | 3.1.2.4, 6.2.1.- | fig|287.6622.peg.1662 | -
rxn04363_c0: (5Z,8Z,11Z,14Z,17Z)-eicosapentaenoate delta8,11-delta7,9-isomerase | Eicosapentaenoic acid <-> (5Z,7E,9E,14Z,17Z)-Eicosapentaenoate | cytosol_0 | 5.3.3.13 | fig|287.6622.peg.2929 or fig|287.6622.peg.835 | -
rxn00058_c0: Ferrocytochrome-c:oxygen oxidoreductase | O2 + 4 H+ + 4 Cytochrome c2+ <-> 2 H2O + 4 Cytochrome c3+ | cytosol_0 | 1.7.2.1, 1.9.3.1 | fig|287.6622.peg.167 or fig|287.6622.peg.168 or fig|287.6622.peg.170 | -
rxn05735_c0: aldehyde dehydrogenase (aminoacetaldehyde, NAD) | H2O + NAD + Aminoacetaldehyde -> NADH + Glycine + 2 H+ | cytosol_0 | - | fig|287.6622.peg.857 or fig|287.6622.peg.5077 or fig|287.6622.peg.5826 or fig|287.6622.peg.456 or fig|287.6622.peg.281 | -
rxn12643_c0: aminopeptidase | H2O + Ala-Leu -> L-Alanine + L-Leucine | cytosol_0 | 3.4.13.18 | (fig|287.6622.peg.4650 or fig|287.6622.peg.3668 or fig|287.6622.peg.4314) or fig|287.6622.peg.4867 or fig|287.6622.peg.4038 | -
rxn01904_c0: Styrene-oxide isomerase | Styrene oxide <-> alpha-Tolualdehyde | cytosol_0 | 5.3.99.7 | fig|287.6622.peg.3850 | -
rxn02334_c0: 3',5'-Cyclic-nucleotide 5'-nucleotidohydrolase | H2O + 3',5'-Cyclic nucleotide <-> Nucleoside 5'-phosphate | cytosol_0 | 3.1.4.17 | fig|287.6622.peg.5467 | -
rxn01572_c0: Feruloyl-CoA:quinate O-(hydroxycinnamoyl)transferase | Quinate + Feruloyl-CoA <-> CoA + O-Feruloylquinate | cytosol_0 | 2.3.1.99 | fig|287.6622.peg.1856 | -
rxn05872_c0: Secondary_alcohol:NAD+ oxidoreductase | NAD + Secondary alcohol <-> NADH + H+ + Ketone | cytosol_0 | 1.1.1.1 | fig|287.6622.peg.2098 or fig|287.6622.peg.3107 or fig|287.6622.peg.5696 or fig|287.6622.peg.5944 | -
rxn10014_c0: acyl-CoA dehydrogenase (tetradecanoyl-CoA) | NADH + H+ + (2E)-Tetradecenoyl-CoA -> NAD + Myristoyl-CoA | cytosol_0 | - | fig|287.6622.peg.3162 or fig|287.6622.peg.3400 | -
rxn05251_c0: FACOAL170(anteiso) | ATP + CoA + fa12 -> PPi + AMP + fa12coa | cytosol_0 | 6.2.1.3 | fig|287.6622.peg.4899 or fig|287.6622.peg.4287 or fig|287.6622.peg.4286 or fig|287.6622.peg.2615 | -
rxn13782_c0: Protein biosynthesis | -> Protein biosynthesis | cytosol_0 | - | fig|287.6622.peg.1135 and fig|287.6622.peg.810 and fig|287.6622.peg.777 and fig|287.6622.peg.10 and fig|287.6622.peg.5831 and fig|287.6622.peg.5555 and fig|287.6622.peg.3658 and fig|287.6622.peg.1363 and fig|287.6622.peg.804 and fig|287.6622.peg.3655 and fig|287.6622.peg.3515 and fig|287.6622.peg.9 and (fig|287.6622.peg.915 or fig|287.6622.peg.769) and fig|287.6622.peg.4089 and fig|287.6622.peg.782 and fig|287.6622.peg.800 and fig|287.6622.peg.682 and fig|287.6622.peg.1136 and fig|287.6622.peg.4485 and fig|287.6622.peg.792 and fig|287.6622.peg.3657 and fig|287.6622.peg.4649 and fig|287.6622.peg.802 and fig|287.6622.peg.1415 and fig|287.6622.peg.1414 and fig|287.6622.peg.778 and fig|287.6622.peg.4693 and fig|287.6622.peg.1839 and fig|287.6622.peg.4837 and fig|287.6622.peg.791 and fig|287.6622.peg.803 and unknown gene and fig|287.6622.peg.796 and unknown gene and fig|287.6622.peg.3921 and fig|287.6622.peg.1362 and fig|287.6622.peg.786 and fig|287.6622.peg.5429 and (fig|287.6622.peg.808 or fig|287.6622.peg.4593) and fig|287.6622.peg.5830 and fig|287.6622.peg.806 and fig|287.6622.peg.788 and fig|287.6622.peg.3660 and fig|287.6622.peg.4631 and fig|287.6622.peg.793 and fig|287.6622.peg.1902 and fig|287.6622.peg.789 and fig|287.6622.peg.809 and fig|287.6622.peg.805 and fig|287.6622.peg.4870 and fig|287.6622.peg.4738 and fig|287.6622.peg.5432 and fig|287.6622.peg.5227 and fig|287.6622.peg.3656 and fig|287.6622.peg.1140 and fig|287.6622.peg.795 and fig|287.6622.peg.787 and fig|287.6622.peg.790 and fig|287.6622.peg.5431 and fig|287.6622.peg.811 and fig|287.6622.peg.19 and fig|287.6622.peg.1408 and fig|287.6622.peg.813 and (fig|287.6622.peg.4594 or fig|287.6622.peg.5553) and fig|287.6622.peg.801 and fig|287.6622.peg.783 and fig|287.6622.peg.1143 and fig|287.6622.peg.2806 and fig|287.6622.peg.797 and fig|287.6622.peg.799 and unknown gene and fig|287.6622.peg.794 and fig|287.6622.peg.5044 and fig|287.6622.peg.4741 and fig|287.6622.peg.6096 and fig|287.6622.peg.1361 and fig|287.6622.peg.798 | -
rxn00721_c0: ATP:anthranilate N-adenylyltransferase | ATP + Anthranilate <-> PPi + H+ + N-Adenylylanthranilate | cytosol_0 | 2.7.7.55 | fig|287.6622.peg.4651 | -
rxn01046_c0: L valine carboxy lyase 2 methylpropanamine forming | H+ + L-Valine <-> CO2 + Isobutylamine | cytosol_0 | 4.1.1.14 | fig|287.6622.peg.2332 | -
rxn08847_c0: Lysophospholipase L2 (2-acylglycerophosphoglycerol, n-C14:1) | H2O + 2-Acyl-sn-glycero-3-phosphoglycerol tetradec-7-enoyl -> H+ + Glycerophosphoglycerol + tetradecenoate | cytosol_0 | 3.1.1.5 | fig|287.6622.peg.4289 or fig|287.6622.peg.395 | -
rxn05732_c0: acyl-CoA dehydrogenase (hexadecanoyl-CoA) | NADH + H+ + (2E)-Hexadecenoyl-CoA -> NAD + Palmitoyl-CoA | cytosol_0 | - | fig|287.6622.peg.3400 or fig|287.6622.peg.3162 | -
rxn00137_c0: Adenosine 3 5 bisphosphate 3 phosphohydrolase | H2O + Adenosine 3-5-bisphosphate -> Phosphate + AMP | cytosol_0 | 3.1.3.7 | fig|287.6622.peg.5684 | -
rxn10012_c0: acyl-CoA dehydrogenase (decanoyl-CoA) | NADH + H+ + (2E)-Decenoyl-CoA -> NAD + Decanoyl-CoA | cytosol_0 | - | fig|287.6622.peg.3162 or fig|287.6622.peg.3400 | -
rxn02737_c0: UDPglucosamine 4-epimerase | UDP-glucosamine <-> UDP-galactosamine | cytosol_0 | 5.1.3.16 | fig|287.6622.peg.986 or fig|287.6622.peg.4100 | -
rxn07429_c0: L-lysine:oxygen 6-oxidoreductase (deaminating) | H2O + O2 + L-Lysine <-> NH3 + H2O2 + 2-Aminoadipate 6-semialdehyde | cytosol_0 | 1.4.3.20 | fig|287.6622.peg.2249 | -
rxn05975_c0: 2-Oxoaldehyde:NAD+ 2-oxidoreductase | H2O + NAD + 2-Oxoaldehyde <-> NADH + 2 H+ + 2-Oxo acid | cytosol_0 | 1.2.1.23 | fig|287.6622.peg.2234 | -
rxn01754_c0: ATP:erythritol 4-phosphotransferase | ATP + Phycite <-> ADP + D-Erythritol 4-phosphate | cytosol_0 | 2.7.1.27 | fig|287.6622.peg.4573 or fig|287.6622.peg.4570 or fig|287.6622.peg.3977 | -
rxn04132_c0: rxn04132 | H2O + 5-Hydroxyisourate -> CO2 + H+ + (R)-Allantoin | cytosol_0 | - | unknown gene | -
rxn02576_c0: ATP:viomycin O-phosphotransferase | ATP + Viomycin <-> ADP + H+ + O-Phosphoviomycin | cytosol_0 | 2.7.1.103 | fig|287.6622.peg.4596 | -
rxn03378_c0: Se-Adenosylselenohomocysteine hydrolase | H2O + Se-Adenosylselenohomocysteine <-> Adenosine + Selenohomocysteine | cytosol_0 | 3.3.1.1 | fig|287.6622.peg.4885 or fig|287.6622.peg.2681 | -
rxn03380_c0: L-Serine hydro-lyase (adding homocysteine) | L-Serine + Selenohomocysteine <-> H2O + Selenocystathionine | cytosol_0 | 4.2.1.22 | fig|287.6622.peg.491 | -
rxn00223_c0: D glucose aldose ketose isomerase | D-Glucose <-> D-Fructose | cytosol_0 | 5.3.1.5 | fig|287.6622.peg.5217 | -
rxn00547_c0: ATP:D-fructose 6-phosphotransferase | ATP + D-Fructose <-> ADP + H+ + D-fructose-6-phosphate | cytosol_0 | 2.7.1.1, 2.7.1.4 | fig|287.6622.peg.3172 | -
rxn00559_c0: D mannose 6 phosphate aldose ketose isomerase | D-mannose-6-phosphate <-> D-fructose-6-phosphate | cytosol_0 | 5.3.1.8 | fig|287.6622.peg.3063 or fig|287.6622.peg.5972 or fig|287.6622.peg.4540 or fig|287.6622.peg.3335 | -
rxn00558_c0: D glucose 6 phosphate aldose ketose isomerase | D-glucose-6-phosphate <-> D-fructose-6-phosphate | cytosol_0 | 5.3.1.9 | fig|287.6622.peg.5217 | -
rxn08840_c0: Lysophospholipase L2 (2-acylglycerophosphoethanolamine, n-C14:1) | H2O + 2-Acyl-sn-glycero-3-phosphoethanolamine tetradec-7-enoyl -> H+ + Glycerophosphoethanolamine + tetradecenoate | cytosol_0 | 3.1.1.5 | fig|287.6622.peg.4289 or fig|287.6622.peg.395 | -
rxn06577_c0: NAD+:peptide-diphthamide N-(ADP-D-ribosyl)transferase | NAD + Diphthamide <-> H+ + Nicotinamide + EF-2 N-(ADP-D-ribosyl)diphthamide | cytosol_0 | 2.4.2.36 | fig|287.6622.peg.1320 | -
rxn06647_c0: DNA-6-O-methylguanine:protein-L-cysteine S-methyltransferase | Protein L-cysteine + DNA containing 6-O-methylguanine <-> Protein S-methyl-L-cysteine + DNA containing guanine | cytosol_0 | 2.1.1.63 | fig|287.6622.peg.3774 | -
rxn04032_c0: cyclic-imide amidohydrolase (decyclicizing) | H2O + Maleimide <-> H+ + Maleamate | cytosol_0 | 3.5.2.16 | fig|287.6622.peg.536 | -
rxn06197_c0: ATP:protein-L-histidine N(pi)-phosphotransferase | ATP + Protein histidine <-> ADP + H+ + Protein N-pros-phosphohistidine | cytosol_0 | 2.7.13.1 | fig|287.6622.peg.1766 | -
rxn05247_c0: FACOAL140(ISO) | ATP + CoA + fa1 -> PPi + AMP + fa1coa | cytosol_0 | 6.2.1.3 | fig|287.6622.peg.4899 or fig|287.6622.peg.4287 or fig|287.6622.peg.4286 or fig|287.6622.peg.2615 | -
rxn02693_c0: Dimethylallyl-diphosphate:aspulvinone-E dimethylallyltransferase | 2 DMAPP + Aspulvinone E <-> 2 PPi + 2 H+ + Aspulvinone H | cytosol_0 | 2.5.1.35 | fig|287.6622.peg.5874 | -
rxn06750_c0: rxn06750 | CMP-N-acetylneuraminate + GM2 <-> CMP + H+ + GD2 | cytosol_0 | 2.4.99.8 | fig|287.6622.peg.1012 | -
rxn12206_c0: malonate carboxy lyase biotin independentbiotin dependent | H+ + Malonate -> CO2 + Acetate | cytosol_0 | 4.1.1.88, 4.1.1.89 | unknown gene and fig|287.6622.peg.269 and fig|287.6622.peg.271 and unknown genes and fig|287.6622.peg.273 and fig|287.6622.peg.272 | -
rxn14282_c0: 3,4-dihydroxy-L-phenylalanine:oxygen oxidoreductase (deaminating) | O2 + 2 L-Dopa <-> 2 NH3 + 2 3-(3,4-Dihydroxyphenyl)pyruvate | cytosol_0 | 1.13.12.15 | fig|287.6622.peg.849 | -
rxn05445_c0: 4-methyl-trans-pent-2-enoyl-ACP:NAD+ oxidoreductase (A-specific) | NADH + H+ + 4-methyl-trans-pent-2-enoyl-ACP -> NAD + 4-methyl-pentanoyl-ACP | cytosol_0 | 1.3.1.0 | fig|287.6622.peg.2822 | -
rxn05449_c0: 12-methyl-trans-tridec-2-enoyl-ACP:NAD+ oxidoreductase (A-specific) | NADH + H+ + 12-methyl-trans-tridec-2-enoyl-ACP -> NAD + 12-methyl-tridecanoyl-ACP | cytosol_0 | 1.3.1.0 | fig|287.6622.peg.2822 | -
rxn06870_c0: [Protein]-L-serine epimerase | Protein serine <-> [Protein]-D-serine | cytosol_0 | 5.1.1.16 | fig|287.6622.peg.1033 | -
rxn05252_c0: FACOAL170(ISO) | ATP + CoA + fa11 -> PPi + AMP + fa11coa | cytosol_0 | 6.2.1.3 | fig|287.6622.peg.2615 or fig|287.6622.peg.4286 or fig|287.6622.peg.4899 or fig|287.6622.peg.4287 | -
rxn02362_c0: cyclic 2,3-diphosphoglycerate synthase | ATP + DPG <-> ADP + Phosphate + H+ + cDPG | cytosol_0 | 4.6.1.- | fig|287.6622.peg.4620 | -
rxn06728_c0: CMP N acetylneuraminate alpha N acetylneuraminyl 2 3 beta D galactoside alpha 2 8 N acetylneuraminyltransferase | CMP-N-acetylneuraminate + alpha-N-Acetylneuraminyl-2,3-beta-D-galactosyl-R <-> CMP + H+ + alpha-N-Acetylneuraminyl-2,8-alpha-N-acetylneuraminyl-2,3-beta-D- galactosyl-R | cytosol_0 | 2.4.99.8 | fig|287.6622.peg.1012 | -
rxn08808_c0: Lysophospholipase L1 (2-acylglycerophosphoethanolamine, n-C18:0) (periplasm) | H2O + H+ + L-2-Lysophosphatidylethanolamine -> Glycerophosphoethanolamine + ocdca | cytosol_0 | 3.1.1.5 | fig|287.6622.peg.4289 or fig|287.6622.peg.395 | -
rxn02199_c0: Acetyl-CoA:chloramphenicol O3-acetyltransferase | Acetyl-CoA + Chloramphenicol <-> CoA + Chloramphenicol 3-acetate | cytosol_0 | 2.3.1.28 | fig|287.6622.peg.481 | -
rxn03002_c0: S-Methyl-3-phospho-1-thio-D-glycerate phosphohydrolase | H2O + S-Methyl-3-phospho-1-thio-D-glycerate <-> Phosphate + H+ + S-Methyl-1-thio-D-glycerate | cytosol_0 | 3.1.3.14 | fig|287.6622.peg.713 or fig|287.6622.peg.71 | -
rxn02391_c0: Lysolecithin 2,3-acylmutase | 3-Lysolecithin <-> 2-Lysolecithin | cytosol_0 | 5.4.1.1 | fig|287.6622.peg.5235 | -
rxn05249_c0: FACOAL150(ISO) | ATP + CoA + fa3 -> PPi + AMP + fa3coa | cytosol_0 | 6.2.1.3 | fig|287.6622.peg.2615 or fig|287.6622.peg.4286 or fig|287.6622.peg.4287 or fig|287.6622.peg.4899 | -
rxn01241_c0: Dihydrolipoamide:NAD+ oxidoreductase | NAD + Dihydrolipoamide <-> NADH + H+ + Lipoamide | cytosol_0 | 1.8.1.4 | fig|287.6622.peg.3082 or fig|287.6622.peg.5320 or fig|287.6622.peg.2585 | -
rxn01243_c0: 2 oxoglutarate dihydrolipoyllysine residue succinyltransferase lipoyllysine 2 oxidoreductase decarboxylating acceptor succinylating | 2-Oxoglutarate + H+ + Lipoamide <-> CO2 + S-Succinyldihydrolipoamide | cytosol_0 | 1.2.4.2 | fig|287.6622.peg.5811 | -
rxn06690_c0: UDPgalactose D galactosyl 1 4 beta D glucosyl R beta 1 3 galactosyltransferase | UDP-galactose + D-Galactosyl-1,4-beta-D-glucosyl-R <-> UDP + D-Galactosyl-1,3-beta-D-galactosyl-1,4-beta-D-glucosyl-R | cytosol_0 | 2.4.1.179 | fig|287.6622.peg.4636 | -
rxn08819_c0: Lysophospholipase L2 (2-acylglycerophosphotidate, n-C14:1) | H2O + 2-tetradec-7-enoyl-sn-glycerol 3-phosphate -> 2 H+ + Glycerol-3-phosphate + tetradecenoate | cytosol_0 | 3.1.1.5 | fig|287.6622.peg.4289 or fig|287.6622.peg.395 | -
rxn05447_c0: 8-methyl-trans-non-2-enoyl-ACP:NAD+ oxidoreductase (A-specific) | NADH + H+ + 8-methyl-trans-non-2-enoyl-ACP -> NAD + 8-methyl-nonanoyl-ACP | cytosol_0 | 1.3.1.0 | fig|287.6622.peg.2822 | -
rxn03409_c0: Undecaprenyl-diphospho-N-acetylmuramoyl-(N-acetylglucosamine)- | ATP + NH3 + Undecaprenyl-diphospho-N-acetylmuramoyl--N-acetylglucosamine-L-ala-D-glu-meso-2-6-diaminopimeloyl-D-ala-D-ala -> ADP + Phosphate + H+ + Undecaprenyl-diphospho-N-acetylmuramoyl-(N-acetylglucosamine)-L-alanyl-D-glutaminyl-meso-2,6-diaminopimeloyl-D-alanyl-D-alanine | cytosol_0 | 6.3.1.2 | fig|287.6622.peg.5626 | -
rxn10013_c0: acyl-CoA dehydrogenase (dodecanoyl-CoA) | NADH + H+ + (2E)-Dodecenoyl-CoA -> NAD + Lauroyl-CoA | cytosol_0 | - | fig|287.6622.peg.3400 or fig|287.6622.peg.3162 | -
rxn10052_c0: adenylate kinase (Inorganic triphosphate) | AMP + Triphosphate <-> ADP + PPi | cytosol_0 | - | fig|287.6622.peg.4679 | -
rxn04133_c0: rxn04133 | H2O + 5-Hydroxyisourate -> CO2 + H+ + Allantoin | cytosol_0 | - | unknown gene | -
rxn11937_c0: Nitrogen:(NAD) oxidoreductase (N2O-forming) | NADH + H+ + Nitrous oxide -> H2O + NAD + N2 | cytosol_0 | 1.7.99.6 | fig|287.6622.peg.4388 | -
rxn00231_c0: Acetamide amidohydrolase | H2O + Acetamide -> NH3 + Acetate | cytosol_0 | 3.5.1.4 | fig|287.6622.peg.4358 or fig|287.6622.peg.4832 or fig|287.6622.peg.4591 | -
rxn09296_c0: hydrogen peroxide reductase (thioredoxin) | H2O2 + trdrd -> 2 H2O + trdox | cytosol_0 | 1.11.1.- | fig|287.6622.peg.3321 or fig|287.6622.peg.5752 or fig|287.6622.peg.1791 | -
rxn06526_c0: protein dithiol NADP oxidoreductase | NADP + Protein dithiol <-> NADPH + H+ + Protein disulfide | cytosol_0 | 1.8.1.8 | fig|287.6622.peg.3322 or fig|287.6622.peg.5337 | -
rxn05937_c0: Ferredoxin:NADP+ oxidoreductase | NADP + H+ + Reducedferredoxin <-> NADPH + Oxidizedferredoxin | cytosol_0 | 1.18.1.2 | fig|287.6622.peg.4393 or fig|287.6622.peg.1085 | -
rxn05464_c0: trans-Octodec-2-enoyl-ACP:NAD+ oxidoreductase (A-specific) | NADH + H+ + trans-Octodec-2-enoyl-ACP -> NAD + Octodecanoyl-ACP | cytosol_0 | 1.3.1.0 | fig|287.6622.peg.2822 | -
rxn02023_c0: 10 Hydroxystearate 10 hydro lyase | (R)-10-Hydroxystearate <-> H2O + Oleate | cytosol_0 | 4.2.1.53 | fig|287.6622.peg.3835 | -
rxn06759_c0: rxn06759 | CMP-N-acetylneuraminate + GM1 <-> CMP + H+ + GD1b | cytosol_0 | 2.4.99.8 | fig|287.6622.peg.1012 | -
rxn02406_c0: 3-Hydroxy-2-methylpropanoyl-CoA hydrolase | H2O + 3-Hydroxyisobutyryl-CoA <-> CoA + 2 H+ + 3-Hydroxyisobutyrate | cytosol_0 | 3.1.2.4 | fig|287.6622.peg.1662 | -
rxn01480_c0: 3-Hydroxy-2-methylpropanoate:NAD+ oxidoreductase | NAD + 3-Hydroxyisobutyrate <-> NADH + H+ + 3-Oxo-2-methylpropanoate | cytosol_0 | 1.1.1.31 | (fig|287.6622.peg.1661 or fig|287.6622.peg.4559) or (fig|287.6622.peg.2744 or fig|287.6622.peg.5698 or fig|287.6622.peg.3402 or fig|287.6622.peg.3966 or fig|287.6622.peg.2626) or (fig|287.6622.peg.1661 or fig|287.6622.peg.4559) | -
rxn00671_c0: 2-Methyl-3-oxopropanoate:NAD+ oxidoreductase (CoA-propanoylating) | NAD + CoA + 3-Oxo-2-methylpropanoate <-> NADH + CO2 + Propionyl-CoA | cytosol_0 | 1.2.1.27 | fig|287.6622.peg.1665 or fig|287.6622.peg.4560 | -
rxn00905_c0: 2 dehydropantoate formaldehyde lyase 3 methyl 2 oxobutanoate forming | 2-Dehydropantoate <-> Formaldehyde + 3-Methyl-2-oxobutanoate | cytosol_0 | 2.1.2.11, 4.1.2.12 | fig|287.6622.peg.5346 | -
rxn03618_c0: formaldehyde:NAD+ oxidoreductase (mycothiol-formylating) | NAD + Formaldehyde + Mycothiol <-> NADH + H+ + S-Formylmycothiol | cytosol_0 | 1.2.1.-, 1.2.1.66 | fig|287.6622.peg.4072 | -
rxn11663_c0: 4-(phosphonooxy)threonine:NAD oxidoreductase | NAD + 4-(Phosphonooxy)-threonine <-> NADH + CO2 + 3-Amino-2-oxopropyl phosphate | cytosol_0 | 1.1.1.262 | fig|287.6622.peg.696 | -
rxn11584_c0: rxn11584 | H2O + Aryl dialkyl phosphate <-> H+ + Phenol + Dialkyl phosphate | cytosol_0 | 3.1.8.1 | fig|287.6622.peg.2294 | -
rxn04675_c0: menaquinone biosynthesis protein related | Isochorismate + H+ + 2-Oxoglutarate -> CO2 + SHCHC + Pyruvate | cytosol_0 | 2.5.1.64, 4.1.1.71, 4.1.3.- | unknown gene | -
rxn00125_c0: S-Adenosyl-L-methionine hydrolase | H+ + L-Homoserine + 5-Methylthioadenosine -> S-Adenosyl-L-methionine + H2O | cytosol_0 | 3.3.1.2 | unknown gene | -
rxn08180_c0: Biotin synthase | S-Adenosyl-L-methionine + S + Dethiobiotin -> L-Methionine + H+ + BIOT + 5'-Deoxyadenosine | cytosol_0 | 2.8.1.6 | fig|287.6622.peg.596 | -
rxn06734_c0: Biotin:apo-[propionyl-CoA:carbon-dioxide ligase (ADP-forming)] | ATP + BIOT + Apo-[propionyl-CoA-carboxylase (ATP-hydrolysing)] <-> PPi + AMP + H+ + Holo-[propionyl-CoA-carboxylase (ATP-hydrolysing)] | cytosol_0 | 6.3.4.10 | fig|287.6622.peg.591 | -
rxn11944_c0: Methyltransferase | S-Adenosyl-L-methionine + Tetrahydropteroyltri-L-glutamate -> S-Adenosyl-homocysteine + H+ + 5-Methyltetrahydropteroyltri-L-glutamate | cytosol_0 | 2.1.1.- | fig|287.6622.peg.2956 | -
rxn05293_c0: 2C methyl D erythritol 2 4 cyclodiphosphate dehydratase | 2-C-methyl-D-erythritol2-4-cyclodiphosphate + H+ + NADH -> H2O + NAD + 1-Hydroxy-2-methyl-2-butenyl 4-diphosphate | cytosol_0 | - | unknown gene | -
rxn09637_c0: L-aminoadipate-semialdehyde dehydrogenase (NADH) | ATP + L-2-Aminoadipate + NADH -> PPi + 2-Aminoadipate 6-semialdehyde + AMP + NAD | cytosol_0 | - | unknown gene | -
rxn09997_c0: 4-amino-5-hydroxymethyl-2-methylpyrimidine synthetase | AIR + H2O -> Phosphate + Toxopyrimidine + Glycolaldehyde + 0.5 O2 + H+ | cytosol_0 | - | unknown gene | -
rxn12225_c0: 2-octaprenylphenol hydroxylase | O2 + 2 2-Octaprenylphenol -> 2 2-Octaprenyl-6-hydroxyphenol | cytosol_0 | - | unknown gene | -
rxn02898_c0: O-Succinylbenzoyl-CoA 1,4-dihydroxy-2-naphthoate-lyase | Succinylbenzoyl-CoA -> 1-4-Dihydroxy-2-naphthoate + CoA | cytosol_0 | 4.1.3.36 | unknown gene | -
rxn08708_c0: LPS heptose kinase I (LPS core synthesis) | ATP + heptosyl-heptosyl-kdo2-lipidA -> phospho-heptosyl-heptosyl-kdo2-lipidA + 4 H+ + ADP | cytosol_0 | - | unknown gene | -
rxn08712_c0: heptosyltransferase III (LPS core synthesis) | ADP-L-glycero-D-manno-heptose + phospho-heptosyl-heptosyl-kdo2-lipidA -> heptosyl-phospho-heptosyl-heptosyl-kdo2-lipidA + ADP | cytosol_0 | - | unknown gene | -
rxn08709_c0: LPS heptose kinase II (LPS core synthesis) | heptosyl-phospho-heptosyl-heptosyl-kdo2-lipidA + ATP -> ADP + H+ + phospho-heptosyl-phospho-heptosyl-heptosyl-kdo2-lipidA | cytosol_0 | - | unknown gene | -
rxn08954_c0: 3-deoxy-D-manno-octulosonic acid transferase III (LPS core biosynthesis) | phospho-heptosyl-phospho-heptosyl-heptosyl-kdo2-lipidA + CMP-KDO -> kdo-phospho-heptosyl-phospho-heptosyl-heptosyl-kdo2-lipidA + H+ + CMP | cytosol_0 | - | unknown gene | -
rxn09225_c0: rhamnosyltransferase I (LPS core biosynthesis) | kdo-phospho-heptosyl-phospho-heptosyl-heptosyl-kdo2-lipidA + 4 H+ + dTDP-rhamnose -> inner core oligosaccharide lipid A + dTDP | cytosol_0 | - | unknown gene | -
rxn08618_c0: glucosyltransferase I (LPS core synthesis) | UDP-glucose + inner core oligosaccharide lipid A <-> UDP + 4 H+ + glucosyl-inner core oligosaccharide lipid A | cytosol_0 | - | fig|287.6622.peg.5511 | -
rxn08583_c0: galactosyltransferase I (LPS core synthesis) | UDP-glucose + glucosyl-inner core oligosaccharide lipid A -> UDP + galactosyl-glucosyl-inner core oligosaccharide lipid A | cytosol_0 | - | unknown gene | -
rxn08619_c0: glucosyltransferase II (LPS core synthesis) | UDP-glucose + galactosyl-glucosyl-inner core oligosaccharide lipid A -> UDP + glucosyl-galactosyl-glucosyl-inner core oligosaccharide lipid A | cytosol_0 | - | unknown gene | -
rxn08620_c0: glucosyltransferase III (LPS core synthesis) | glucosyl-galactosyl-glucosyl-inner core oligosaccharide lipid A + UDP-glucose -> glucosyl-glucosyl-galactosyl-glucosyl-inner core oligosaccharide lipid A + UDP | cytosol_0 | - | unknown gene | -
rxn08713_c0: heptosyltransferase IV (LPS core synthesis) | glucosyl-glucosyl-galactosyl-glucosyl-inner core oligosaccharide lipid A + ADP-L-glycero-D-manno-heptose -> ADP + core oligosaccharide lipid A | cytosol_0 | - | unknown gene | -
rxn03891_c0: trans-hexaprenyltranstransferase | Isopentenyldiphosphate + all-trans-Hexaprenyl diphosphate -> all-trans-Heptaprenyl diphosphate + PPi + H+ | cytosol_0 | 2.5.1.-, 2.5.1.30 | unknown gene | -
rxn12008_c0: rxn12008 | all-trans-Heptaprenyl diphosphate + Isopentenyldiphosphate -> PPi + Farnesylfarnesylgeraniol + H+ | cytosol_0 | 2.5.1.- | unknown gene | -
rxn05229_c0: NCAIR synthetase and NCAIR mutase | H2CO3 + ATP + AIR -> H+ + ADP + 5'-Phosphoribosyl-4-carboxy-5-aminoimidazole + Phosphate | cytosol_0 | - | unknown gene | -
rxn10484_c0: diaminopimelate dehydrogenase | NH3 + NADPH + tetrahydrodipicolinate + 2 H+ -> NADP + meso-2,6-Diaminopimelate | cytosol_0 | - | unknown gene | -
rxn12224_c0: 2-octaprenyl-6-methoxyphenol hydroxylase | 2-Octaprenyl-6-methoxyphenol + O2 -> H2O + 2-Octaprenyl-6-methoxy-1,4-benzoquinone | cytosol_0 | - | unknown gene | -
rxn00730_c0: Malonyl-CoA:anthranilate N-malonyltransferase | Malonyl-CoA + Anthranilate <-> CoA + N-Malonylanthranilate | cytosol_0 | 2.3.1.113 | fig|287.6622.peg.4659 | -
rxn02270_c0: Branched chain acyl CoA dehydrogenase | FADH2 + Tiglyl-CoA -> FAD + H+ + 2-Methylbutyryl-CoA | cytosol_0 | 1.3.99.12 | fig|287.6622.peg.1664 | -
rxn02268_c0: (S)-2-methylbutanoyl-CoA:oxygen 2,3-oxidoreductase | O2 + 2 2-Methylbutyryl-CoA -> 2 H2O + 2 Tiglyl-CoA | cytosol_0 | 1.3.99.2 | fig|287.6622.peg.3162 or fig|287.6622.peg.3400 | -
rxn06672_c0: biotin-carboxyl-carrier-protein:carbon-dioxide ligase (ADP-forming) | ATP + H2CO3 + Holo-[carboxylase] <-> ADP + Phosphate + H+ + Carboxybiotin-carboxyl-carrier protein | cytosol_0 | 6.3.4.14 | fig|287.6622.peg.770 and fig|287.6622.peg.5340 and fig|287.6622.peg.5339 and unknown gene | -
rxn06673_c0: Acetyl-CoA:carbon-dioxide ligase (ADP-forming) | Acetyl-CoA + Carboxybiotin-carboxyl-carrier protein -> Malonyl-CoA + Holo-[carboxylase] | cytosol_0 | 6.4.1.2 | fig|287.6622.peg.4632 and fig|287.6622.peg.4067 | -
rxn02843_c0: Malonyl-CoA:3,4-dichloroaniline N-malonyltransferase | Malonyl-CoA + 3,4-Dichloroaniline <-> CoA + N-(3,4-Dichlorophenyl)-malonamate | cytosol_0 | 2.3.1.114 | fig|287.6622.peg.5318 | -
rxn10030_c0: b-ketoacyl synthetase (n-C18:1) | 8 Malonyl-CoA + Acetyl-CoA + 15 NADPH + 22 H+ -> 8 CO2 + octadecenoate + 7 H2O + 15 NADP + 9 CoA | cytosol_0 | - | unknown gene | -